# De Novo Triacylglycerol Biosynthesis TG(18:4(6Z,9Z,12Z,15Z)/22:6(4Z,7Z,10Z,13Z,16Z,19Z)/18:4(6Z,9Z,12Z,15Z)) (SMP0158037, PW159706)

Organism: Bos taurus
Category: Metabolite Pathway / Metabolic
Propagated by homology from SMP0025898

## Description
A triglyceride (TG, triacylglycerol, TAG, or triacylglyceride) is an ester derived from glycerol and three fatty acids. Triglycerides are the main constituents of body fat in humans and other animals, as well as vegetable fat. They are also present in the blood to enable the bidirectional transference of adipose fat and blood glucose from the liver, and are a major component of human skin oils. (Wikipedia) De novo biosynthesis of triglycerides is also known as the phosphatidic acid pathway, and it is mainly associated with the liver and adipose tissue. All membrane-localized enzymes are coloured dark green in the image. First, dihydroxyacetone phosphate (or glycerone phosphate) from glycolysis is used by the cytosolic enzyme glycerol-3-phosphate dehydrogenase [NAD(+)] to synthesize sn-glycerol 3-phosphate. Second, the mitochondrial outer membrane enzyme glycerol-3-phosphate acyltransferase esterifies an acyl-group to the sn-1 position of sn-glycerol 3-phosphate to form 1-acyl-sn-glycerol 3-phosphate (lysophosphatidic acid or LPA). The next three steps are localized to the endoplasmic reticulum membrane. The enzyme 1-acyl-sn-glycerol-3-phosphate acyltransferase converts LPA into phosphatidic acid (1,2-diacyl-sn-glycerol 3-phosphate) by esterifying an acyl-group to the sn-2 position of the glycerol backbone. Next, magnesium-dependent phosphatidate phosphatase catalyzes the conversion of phosphatidic acid into diacylglycerol. Last, the enzyme diacylglycerol O-acyltransferase synthesizes triacylglycerol from diacylglycerol and a fatty acyl-CoA.

## Proteins
Glycerol-3-phosphate dehydrogenase [NAD(+)], cytoplasmic (GPD1, Q5EA88)

## Metabolites
Coenzyme A; DG(18:4(6Z,9Z,12Z,15Z)/22:6(4Z,7Z,10Z,13Z,16Z,19Z)/0:0); Dihydroxyacetone phosphate; Docosahexaenoyl-CoA; Glycerol 3-phosphate; Hydrogen Ion; LysoPA(18:4(6Z,9Z,12Z,15Z)/0:0); NAD; NADH; PA(18:4(6Z,9Z,12Z,15Z)/22:6(4Z,7Z,10Z,13Z,16Z,19Z)); Phosphate; Stearidonoyl-CoA; TG(18:4(6Z,9Z,12Z,15Z)/22:6(4Z,7Z,10Z,13Z,16Z,19Z)/18:4(6Z,9Z,12Z,15Z)); Water

## Reactions among these elements
1. Dihydroxyacetone phosphate + NADH => Glycerol 3-phosphate + NAD; catalysed by Glycerol-3-phosphate dehydrogenase [NAD(+)], cytoplasmic (GPD1)
2. Stearidonoyl-CoA + Glycerol 3-phosphate => Coenzyme A + LysoPA(18:4(6Z,9Z,12Z,15Z)/0:0); catalysed by Glycerol-3-phosphate acyltransferase (GNPAT)
3. LysoPA(18:4(6Z,9Z,12Z,15Z)/0:0) + Docosahexaenoyl-CoA => Coenzyme A + PA(18:4(6Z,9Z,12Z,15Z)/22:6(4Z,7Z,10Z,13Z,16Z,19Z)); catalysed by 1-Acyl-sn-glycerol-3-phosphate acyltransferase (AGPAT1)
4. PA(18:4(6Z,9Z,12Z,15Z)/22:6(4Z,7Z,10Z,13Z,16Z,19Z)) + Water => DG(18:4(6Z,9Z,12Z,15Z)/22:6(4Z,7Z,10Z,13Z,16Z,19Z)/0:0) + Phosphate; catalysed by Phosphatidate phosphatase
5. DG(18:4(6Z,9Z,12Z,15Z)/22:6(4Z,7Z,10Z,13Z,16Z,19Z)/0:0) + Stearidonoyl-CoA => TG(18:4(6Z,9Z,12Z,15Z)/22:6(4Z,7Z,10Z,13Z,16Z,19Z)/18:4(6Z,9Z,12Z,15Z)) + Coenzyme A; catalysed by Diacylglycerol O-acyltransferase

## References
PMID 16305752, PMID 16276094, PMID 11860120, PMID 19393038, PMID 11827942, PMID 12077321